Cardiolipin Biosynthesis CL(18:1(9Z)/22:5(4Z,7Z,10Z,13Z,16Z)/20:5(5Z,8Z,11Z,14Z,17Z)/18:4(6Z,9Z,12Z,15Z)) (SMP0655029)

Organism: Rattus norvegicus
Category: Metabolite Pathway / Metabolic

Summary:
Cardiolipin (CL) is an important component of the inner mitochondrial membrane where it constitutes about 20% of the total lipid composition. It is essential for the optimal function of numerous enzymes that are involved in mitochondrial energy metabolism (Wikipedia). Cardiolipin biosynthesis occurs mainly in the mitochondria, but there also exists an alternative synthesis route for CDP-diacylglycerol that takes place in the endoplasmic reticulum. This second route may supplement this pathway. All membrane-localized enzymes are coloured dark green in the image. First, dihydroxyacetone phosphate (or glycerone phosphate) from glycolysis is used by the cytosolic enzyme glycerol-3-phosphate dehydrogenase [NAD(+)] to synthesize sn-glycerol 3-phosphate. Second, the mitochondrial outer membrane enzyme glycerol-3-phosphate acyltransferase esterifies an acyl-group to the sn-1 position of sn-glycerol 3-phosphate to form 1-acyl-sn-glycerol 3-phosphate (lysophosphatidic acid or LPA). Third, the enzyme 1-acyl-sn-glycerol-3-phosphate acyltransferase converts LPA into phosphatidic acid (PA or 1,2-diacyl-sn-glycerol 3-phosphate) by esterifying an acyl-group to the sn-2 position of the glycerol backbone. PA is then transferred to the inner mitochondrial membrane to continue cardiolipin synthesis. Fourth, magnesium-dependent phosphatidate cytidylyltransferase catalyzes the conversion of PA into CDP-diacylglycerol. Fifth, CDP-diacylglycerol--glycerol-3-phosphate 3-phosphatidyltransferase synthesizes phosphatidylglycerophosphate (PGP). Sixth, phosphatidylglycerophosphatase and protein-tyrosine phosphatase dephosphorylates PGP to form phosphatidylglycerol (PG). Last, cardiolipin synthase catalyzes the synthesis of cardiolipin by transferring a phosphatidyl group from a second CDP-diacylglycerol to PG. It requires a divalent metal cation cofactor.

References:
PMID 15057822, PMID 22673903, PMID 15489334, PMID 15632090